One subsystem of AGORA2 Campylobacter coli 2680, a genome-scale metabolic model of Campylobacter coli 2680, version 2.01: 8 reactions and 7 genes.

1. N-acetylglutamate synthase, EC 2.3.1.1
   Acetyl-CoA + L-glutamate → N-acetyl-L-glutamate(2-) + CoA + H+  (cytosol)
   Genes: 887317.3.957_2.peg

2. Acetylornithine deacetylase, reversible, EC 3.5.1.14, 3.5.1.16
   N(2)-acetyl-L-ornithine + H2O ⇌ Acetate + Ornithine  (cytosol)
   Genes: 887317.3.959_8.peg

3. Glycine Amidinotransferase, Cytosolic, EC 2.1.4.1
   L-arginine + Glycine ⇌ guanidinoacetic acid + Ornithine  (cytosol)
   Genes: FOC43_RS06105 or CCO111_RS08335

4. ornithine carbamoyltransferase, EC 2.1.3.3
   Carbamoyl phosphate + Ornithine ⇌ L-citrulline + H+ + phosphate  (cytosol)

5. Ornithine Decarboxylase, EC 4.1.1.17
   H+ + Ornithine → CO2 + Putrescine  (cytosol)
   Genes: CCO111_RS08175 or lysA

6. Spermidine Synthase, EC 2.5.1.16
   S-Adenosylmethioninamine + Putrescine → 5-Methylthioadenosine + H+ + Spermidine  (cytosol)

7. N-acetyl-g-glutamyl-phosphate reductase, EC 1.2.1.38
   2-acetamido-5-oxopentanoate + NADP+ + phosphate ⇌ N-acetyl-L-gamma-glutamyl phosphate(3-) + H+ + NADPH  (cytosol)
   Genes: 887317.3.958_5.peg

8. L-Glutamate 5-Semialdehyde Dehydratase (Spontaneous)
   L-Glutamate 5-semialdehyde → 1-Pyrroline-5-carboxylate + H2O + H+  (cytosol)

Genes: 887317.3.957_2.peg, 887317.3.959_8.peg, 887317.3.958_5.peg, FOC43_RS06105, CCO111_RS08335, CCO111_RS08175, lysA

Subsystem: Urea cycle